iCW773-gai (maozhitao/AutoEnzModel): Nitrogen Metabolism
Organism: Corynebacterium glutamicum ATCC 13032
5 reactions and 6 genes.

1. Nitrate reductase (Ubiquinol-8) (NO3R1bpp), EC 1.7.99.4
   Ubiquinol-8 [cytoplasm] + Nitrate [extracellular] → Ubiquinone-8 [cytoplasm] + H2O [extracellular] + Nitrite [extracellular]
   Genes: cg1341 and cg1342 and cg1343 and cg1344

2. nitrite Reductase (Ubiquinole-8) (NTRIR3pp)
   2 H+ [extracellular] + 3 Ubiquinol-8 [cytoplasm] + Nitrite [extracellular] → Ammonium [extracellular] + 3 Ubiquinone-8 [cytoplasm] + 2 H2O [extracellular]

3. nitrite Reductase (Menaquinole-8) (NTRIR4pp)
   2 H+ [extracellular] + 3 Menaquinol 8 [cytoplasm] + Nitrite [extracellular] → Ammonium [extracellular] + 3 Menaquinone 8 [cytoplasm] + 2 H2O [extracellular]

4. Nitrate reductase (Menaquinol-8) (NO3R2bpp), EC 1.7.99.4
   Menaquinol 8 [cytoplasm] + Nitrate [extracellular] → Menaquinone 8 [cytoplasm] + H2O [extracellular] + Nitrite [extracellular]
   Genes: cg1341 and cg1342 and cg1343 and cg1344

5. NADH:flavorubredoxin oxidoreductase (NHFRBO), EC 1.7.1.14
   H+ + NADH + 2 Nitric oxide → H2O + NAD+ + Nitrous oxide  (cytoplasm)
   Genes: cg2999 or cg0131